MetaCyc:L-isoleucine biosynthesis I (from threonine) in an organism or community that the file does not name
Subsystem of Model Exported from COBRA Toolbox (emilpaulitz/PCM), a genome-scale metabolic model of an organism or community that the file does not name. It holds 4 reactions and 3 genes.

reaction | equation | compartment | EC | gene rule | PMID
(R)-2,3-Dihydroxy-3-methylpentanoate hydro-lyase | (R)-2,3-Dihydroxy-3-methylpentanoate + 0.599089 prot_G00728 => H2O, water + (S)-3-Methyl-2-oxopentanoic acid | chloroplast | 4.2.1.9 | ATAre_2_3G33010 | -
L-Isoleucine:2-oxoglutarate aminotransferase (reversible) | Glutamate + (S)-3-Methyl-2-oxopentanoic acid + 0.0599154 prot_G00734 => alpha-Ketoglutarate, 2-Oxoglutarate + H+, proton + L-Isoleucine | chloroplast | 2.6.1.42 | ATAre_2_3G45000 | -
L-Isoleucine:2-oxoglutarate aminotransferase | alpha-Ketoglutarate, 2-Oxoglutarate + H+, proton + L-Isoleucine + 0.0599154 prot_G00734 => Glutamate + (S)-3-Methyl-2-oxopentanoic acid | chloroplast | 2.6.1.42 | ATAre_2_3G45000 | -
pyruvate:2-oxobutanoate acetaldehydetransferase (decarboxylating) | Pyruvate + 2 H+, proton + 2-Oxobutanoate + 1.04384 prot_G00939 => (S)-2-Aceto-2-hydroxybutanoate + CO2, carbon dioxide | chloroplast | 2.2.1.6 | ATAre_2_3G43920 | -